SRR9222456.asm1 (Gibbons-Lab/2021_microbiome_course_data): genome-scale metabolic model of an organism or community that the file does not name
File SRR9222456.asm1.xml.gz in the GitHub repository Gibbons-Lab/2021_microbiome_course_data.
Description: This model was built with CarveMe version 1.5.1

The model has 2328 reactions, 1429 metabolites and 710 genes. Metabolites by compartment: cytosol 900, extracellular space 284, periplasm 245.
The model file names no subsystems; reactions are grouped by the subsystem or pathway that their identifiers have in BiGG, VMH, KEGG or MetaCyc, so a group may be only a fragment of its pathway.

Subsystems (reactions, genes):
- Exchange and demand reactions: 282, 0
- Transport: 182, 160
- Transport, Inner Membrane: 180, 120
- Nucleotide Salvage Pathway: 118, 60
- Alternate Carbon Metabolism: 113, 102
- Glycerophospholipid metabolism: 107, 21
- Cofactor and Prosthetic Group Biosynthesis: 104, 88
- Transport, Outer Membrane Porin: 82, 7
- Transport, extracellular: 56, 42
- Nucleotide Metabolism: 51, 22
- Inorganic Ion Transport and Metabolism: 49, 63
- Arginine and proline metabolism: 36, 24
- Amino Acid Metabolism: 35, 17
- Cell Envelope Biosynthesis: 34, 29
- Reactions with no subsystem: 34, 24
- Transport, Outer Membrane: 33, 0
- Glycolysis / Gluconeogenesis: 30, 44
- Purine and Pyrimidine Biosynthesis: 29, 28
- Murein Recycling: 26, 24
- Valine, leucine, and isoleucine metabolism: 22, 10
- PHAs Metabolism: 22, 1
- Oxidative Phosphorylation: 20, 23
- Cofactor and Prosthetic Group Metabolism: 20, 24
- Transport, ABC system: 19, 10
- Methionine Metabolism: 18, 15
- Threonine and Lysine Metabolism: 17, 21
- Tyrosine, Tryptophan, and Phenylalanine Metabolism: 17, 13
- Carbohydrates and related molecules: 16, 10
- Cysteine Metabolism: 15, 15
- Starch and sucrose metabolism: 14, 15
- Pyruvate metabolism: 14, 21
- Nitrogen metabolism: 14, 8
- Pentose phosphate pathway: 14, 15
- Nucleotides and nucleic acids: 13, 8
- Folate Metabolism: 13, 12
- Alternate Carbon and Nitrogen source, Dipeptide Metabolism: 13, 1
- Secondary transporters: 12, 14
- Amino acids and related molecules: 12, 7
- Purine metabolism: 12, 10
- ATP-driven transport: 12, 14
- Fatty Acid Metabolism: 12, 3
- Butanoate metabolism: 11, 10
- Glycine and Serine Metabolism: 11, 12
- Carbohydrate Metabolism: 10, 9
- Histidine metabolism: 10, 5
- Lipid Metabolism: 10, 5
- Xenobiotic tolerance: 10, 1
- Murein Biosynthesis: 10, 8
- Fructose and mannose metabolism: 9, 7
- Citric Acid Cycle: 9, 10
- Vitamins and Cofactor Biosynthesis: 8, 5
- Alanine and Aspartate Metabolism: 8, 14
- Pyrimidine metabolism: 8, 7
- Alternate Carbon and Nitrogen source, Amines and Polyamines Metabolism: 8, 2
- Metabolite Repair: 8, 1
- Membrane Lipid Metabolism: 7, 7
- Galactose metabolism: 7, 8
- Folate biosynthesis: 7, 4
- Glutamate metabolism: 7, 13
- Glycine, serine and threonine metabolism: 6, 6
- Aromatic Compound degradation: 6, 3
- Polyprenyl Metabolism: 6, 3
- Iron uptake and metabolism: 6, 6
- Mannan Metabolism: 6, 0
- Methylglyoxal Metabolism: 5, 10
- Nucleotides: 5, 2
- Lysine metabolism: 5, 2
- Transport of unknown mechanism: 5, 1
- Glyoxylate and dicarboxylate metabolism: 5, 6
- NAD Metabolism: 5, 4
- Fatty acid activation: 5, 1
- Other Amino Acid Metabolism: 4, 3
- Selenoamino acid metabolism: 4, 2
- Lysine biosynthesis: 4, 5
- Redox Metabolism: 4, 4
- Alginate biosynthesis: 4, 1
- PEP-dependent transporter: 4, 7
- Oxidoreduction of electron transfer metabolites: 4, 6
- Membrane bioenergetics: 4, 5
- Pyrimidine catabolism: 4, 2
- Valine, leucine and isoleucine degradation: 4, 1
- Fatty acid synthesis: 4, 6
- Terpenoid backbone biosynthesis: 4, 4
- Xylan Metabolism: 4, 2
- Anaplerotic Reactions: 4, 4
- Central Metabolism: 3, 2
- Pantothenate and CoA biosynthesis: 3, 1
- Alanine, aspartate and glutamate metabolism: 3, 3
- Energy Production and Conversion: 3, 3
- Purine metabolism (De novo): 3, 4
- Vitamin B12 and protoheme metabolism: 3, 3
- Sulfur metabolism: 3, 2
- Phenylalanine, tyrosine and tryptophan biosynthesis: 3, 2
- Transport, solvent extrusion: 3, 1
- Alternate Carbon, Ascorbate and Aldarate Metabolism: 3, 1
- TCA cycle: 3, 3
- Thiamine metabolism: 3, 1
- Cell Wall/Membrane/Envelope Metabolism: 3, 3
- Fatty Acid Degradation: 2, 1
- Riboflavin metabolism: 2, 4
- Stickland Reaction: 2, 2
- Glycerolipid metabolism: 2, 5
- Tryptophan metabolism: 2, 4
- ROS Detoxification: 2, 2
- One carbon pool by folate: 2, 3
- Phosphate and sulfur: 2, 0
- Glucan Metabolism: 2, 1
- Glyoxylate Metabolism: 2, 2
- Glutathione metabolism: 2, 3
- Lipids: 2, 5
- Nitrite metabolism: 2, 2
- Nicotinate and nicotinamide metabolism: 2, 1
- Channel-type facilitator: 2, 6
- Biomass and maintenance functions: 2, 2
- Vitamin B6 metabolism: 2, 1
- Phenylalanine metabolism: 2, 1
- Phosphonate and phosphate metabolism: 2, 2
- Inorganic polyphosphates metabolism: 2, 1
- Aminosugar metabolism: 2, 4
- 1 2 Propanediol Catabolism: 1, 0
- Alternate Carbon: 1, 1
- Aromatic Acid Breakdown: 1, 1
- Cofactor and Prosthetic Group Biosynthesis, Thiamine Metabolism: 1, 0
- Aminosugars metabolism: 1, 1
- Vitamins & Cofactor Biosynthesis: 1, 0
- aminophosphonate metabolism: 1, 0
- Coenzymes and prosthetic groups: 1, 1
- IMP Biosynthesis: 1, 2
- Lysine degradation: 1, 0
- Cofactor and Prosthetic Group Biosynthesis, Pantothenate and CoA Biosynthesis: 1, 1
- Pentose and glucuronate interconversions: 1, 2
- Urea cycle/amino group metabolism: 1, 1
- Cell Envelope Biosynthesis, Cellulose Metabolism: 1, 1
- Alternate Carbon and Nitrogen source, Nucleotide Metabolism: 1, 0
- Other function: 1, 1
- Carbon metabolism: 1, 0
- Pyrimidine Biosynthesis: 1, 1
- Methionine Salvage: 1, 0
- Methane metabolism: 1, 4
- Cholesterol metabolism: 1, 4
- Hydrogen production: 1, 3
- Teichoic acid biosynthesis: 1, 2
- Sulfite metabolism: 1, 0
- Citrate cycle (TCA cycle): 1, 1
- Fatty acid elongation: 1, 5
- Laminarine Metabolism: 1, 1
- Photosynthesis: 1, 1
- Propanoate metabolism: 1, 0
- beta-Alanine metabolism: 1, 1
- Respiratory chain: 1, 1
- Other: 1, 0
- Ubiquinone and other terpenoid-quinone biosynthesis: 1, 2
- ORN transport: 1, 1
- Porphyrin and chlorophyll metabolism: 1, 1
- Aromatic Compounds Degradation, Phenylacetyl CoA Catabolom: 1, 0
- Aromatic Compounds Degradation, Homogentisate pathway: 1, 0
- CoA Biosynthesis: 1, 1
- Translation: 1, 2
- Raffinose Metabolism: 1, 3
- Alternate Carbon source: 1, 1
- Glycogen and sucrose metabolism: 1, 1
- FUM transport: 1, 0
- Thiamin Biosynthesis: 1, 1
- Amino sugar and nucleotide sugar metabolism: 1, 1
- Peptidoglycan Metabolism: 1, 1

Biomass reaction Biomass reaction: 0.000223 10-Formyltetrahydrofolate + 0.513689 L-Alanine + 0.000223 S-Adenosyl-L-methionine + 0.295792 L-Arginine + 0.241055 L-Asparagine + 0.241055 L-Aspartate + 54.1248 ATP + 0.005205 Calcium + 0.005205 Chloride + 0.000576 Coenzyme A + 0.0001 Co2+ + 0.133508 CTP + 0.000709 Copper + 0.09158 L-Cysteine + 0.026166 DATP + 0.027017 DCTP + 0.027017 DGTP + 0.026166 DTTP + 0.000223 Flavin adenine dinucleotide oxidized + 0.006715 Fe2+ + 0.007808 Iron (Fe3+) + 0.26316 L-Glutamine + 0.26316 L-Glutamate + 0.612638 Glycine + 0.215096 GTP + 48.6015 H2O + 0.094738 L-Histidine + 0.290529 L-Isoleucine + 0.195193 Potassium + 0.450531 L-Leucine + 0.343161 L-Lysine + 0.153686 L-Methionine + 0.008675 Magnesium + 0.000223 5,10-Methylenetetrahydrofolate + 0.000691 Manganese + 0.0001 Menaquinol 8 + 0.001831 Nicotinamide adenine dinucleotide + 0.000447 Nicotinamide adenine dinucleotide phosphate + 0.185265 L-Phenylalanine + 0.221055 L-Proline + 0.000223 Pyridoxal 5'-phosphate + 0.000223 Riboflavin C17H20N4O6 + 0.215792 L-Serine + 0.004338 Sulfate + 0.000223 5,6,7,8-Tetrahydrofolate + 0.000223 Thiamine diphosphate + 0.253687 L-Threonine + 0.056843 L-Tryptophan + 0.137896 L-Tyrosine + 0.1 Undecaprenyl-diphospho-N-acetylmuramoyl-(N-acetylglucosamine)-L-ala-D-glu-meso-2,6-diaminopimeloyl-D-ala-D-ala + 0.144104 UTP + 0.423162 L-Valine + 0.000341 Zinc => 53.95 ADP + 53.95 H+ + 53.9457 Phosphate + 0.773903 Diphosphate